AGORA2 Escherichia coli KTE37: Reactions with no subsystem
Organism: Escherichia coli KTE37
41 reactions and 20 genes.

reaction | equation | compartment | EC | gene rule | PMID
ATP synthase (four protons for one ATP), periplasmatic | ADP [cytosol] + 4 H+ [periplasm] + phosphate [cytosol] → ATP [cytosol] + H2O [cytosol] + 3 H+ [cytosol] | several | - | - | -
cytochrome oxidase bd (ubiquinol-8: 2 protons), periplasmatic | 2 H+ [cytosol] + 0.5 O2 [cytosol] + Ubiquinol-8 [cytosol] → H2O [cytosol] + 2 H+ [periplasm] + Ubiquinone-8 [cytosol] | several | - | - | -
formate dehydrogenase (quinone-8: 2 protons), periplasmatic | Formate [cytosol] + 3 H+ [cytosol] + Ubiquinone-8 [cytosol] → CO2 [cytosol] + 2 H+ [periplasm] + Ubiquinol-8 [cytosol] | several | - | - | -
FMNH2-dependent monooxygenase | Reduced FMN + Isethionic acid + O2 → FMN + glycolaldehyde + H2O + H+ + Sulfite | cytosol | 1.14.14.5 | WG5_RS03280 or WP_016236074.1 | -
FMNH2-dependent monooxygenase (methanesulfonate) | Reduced FMN + methanesulfonate + O2 → formaldehyde + FMN + H2O + H+ + Sulfite | cytosol | 1.14.14.34, 1.14.14.5, 1.14.14. | WP_016236074.1 or WG5_RS03280 | -
FMNH2-dependent monooxygenase (ethanesulfonate) | ethanesulfonate + Reduced FMN + O2 → Acetaldehyde + FMN + H2O + H+ + Sulfite | cytosol | - | WP_016236074.1 or WG5_RS03280 | -
FMNH2-dependent monooxygenase (butanesulfonate) | butanesulfonate + Reduced FMN + O2 → Butanal + FMN + H2O + H+ + Sulfite | cytosol | 1.14.14.5 | WG5_RS03280 or WP_016236074.1 | -
FMN-dependent monooxygenase (hexanesulfonate) | Reduced FMN + hexanesulfonate + O2 → FMN + H2O + H+ + hexanal + Sulfite | cytosol | - | WP_016236074.1 or WG5_RS03280 | -
FMNH2-dependent monooxygenase (sulfoacetate) | Reduced FMN + O2 + sulfoacetate → FMN + glyoxylate + H2O + H+ + Sulfite | cytosol | - | WG5_RS03280 or WP_016236074.1 | -
Fe2 NAD oxidoreductase | 2 Fe2+ + H+ + NAD+ ⇌ 2 Fe3+ + NADH | cytosol | - | WG5_RS11375 | -
bio1 | 0.0030965 10-Formyltetrahydrofolate + 0.0030965 2-Demethylmenaquinone 8 + 0.0030965 5-Methyltetrahydrofolate + 0.0030965 acyl carrier protein + 0.025011 Peptidoglycan polymer (n subunits) + 0.0030965 Adenosylcobalamin + 0.42793 L-alanine + 0.0030965 S-Adenosyl-L-methionine + 0.2467 L-arginine + 0.20083 L-asparagine + 0.20083 L-aspartate + 40.1102 ATP + 0.0030965 calcium(2+) + 0.0030965 Chloride + 0.010648 cardiolipin (tetraoctadecanoyl, n-C18:0) + 0.010648 cardiolipin (14-methyl-hexadecanoyl, anteiso-C17) + 0.010648 cardiolipin (15-methyl-hexadecanoyl, iso-C17) + 0.0030965 CoA + 0.0030965 Co2+ + 0.025011 core oligosaccharide lipid A + 0.084104 CTP + 0.0030965 Cu2+ + 0.076147 L-cysteine + 0.015764 dATP + 0.016277 dCTP + 0.016277 dGTP + DNA replication + 0.02504 dTDP-L-rhamnose + 0.015764 dTTP + 0.0030965 FAD + 0.0030965 Fe2+ + 0.0030965 Fe3+ + 0.21909 L-glutamine + 0.21909 L-glutamate + 0.50987 Glycine + 0.0030965 Reduced glutathione + 0.13541 GTP + 35.5403 H2O + 0.079264 L-histidine + 0.2418 L-isoleucine + 0.0030965 potassium + 0.02504 KDO(2)-lipid IV(A) with laurate + 0.37539 L-leucine + 0.28544 L-lysine + 0.1278 L-methionine + 0.0030965 magnesium + 0.0030965 Mn2+ + 0.0030965 Menaquinone 8 + 0.0030965 NAD+ + 0.0030965 NADP+ + 0.010648 phosphatidylethanolamine (dioctadecanoyl, n-C18:0) + 0.010648 Phosphatidylethanolamine (14-methyl-hexadecanoyl, anteiso-C17) + 0.010648 Phosphatidylethanolamine (15-methyl-hexadecanoyl, iso-C17) + 0.010648 Phosphatidylglycerol (dioctadecanoyl, n-C18:0) + 0.010648 Phosphatidylglycerol (14-methyl-hexadecanoyl, anteiso-C17) + 0.010648 Phosphatidylglycerol (15-methyl-hexadecanoyl, iso-C17) + 0.15452 L-phenylalanine + 0.0030965 Protoheme + 0.18435 L-proline + Protein biosynthesis + 0.0030965 Putrescine + 0.0030965 Pyridoxal 5-phosphate + 0.0030965 Ubiquinone-8 + 0.0030965 Riboflavin + RNA transcription + 0.17946 L-serine + 0.0030965 Siroheme + 0.0030965 sulfate + 0.0030965 Spermidine + 0.0030965 5,6,7,8-Tetrahydrofolate + 0.0030965 Thiamine diphosphate + 0.21107 L-threonine + 0.047202 L-tryptophan + 0.12068 L-tyrosine + 0.025011 Undecaprenyl diphosphate + 0.090832 UTP + 0.35223 L-valine + 0.0030965 Zinc → 0.025011 Peptidoglycan polymer (n-1 subunits) + 40 ADP + 0.0030965 apoprotein + Produced biomass + 0.0030965 Cobinamide + 0.0030965 5,6-Dimethylbenzimidazole + 40 H+ + 39.9969 phosphate + 0.4846 Diphosphate | cytosol | - | - | -
flavin reductase (NAD) | H+ + NADH + Riboflavin → NAD+ + Reduced riboflavin | cytosol | 1.5.1.36, 1.5.1.41 | WG5_RS12835 | -
frdo | Reduced ferredoxin + NADP+ → Oxidized ferredoxin + H+ + NADPH | cytosol | 1.18.1.2 | WG5_RS17635 or WP_000796327.1 or WP_001571535.1 | -
hydrogen:ferredoxin oxidoreductase | Reduced ferredoxin → Oxidized ferredoxin + Hydrogen | cytosol | 1.12.7.2 | - | -
hydrogenase (ubiquinone-8: 2 protons), periplasmatic | Hydrogen [cytosol] + 2 H+ [cytosol] + Ubiquinone-8 [cytosol] → 2 H+ [periplasm] + Ubiquinol-8 [cytosol] | several | - | - | -
Hydrogenase (menaquinone8: 2 protons), periplasmatic | Hydrogen [cytosol] + 2 H+ [cytosol] + Menaquinone 8 [cytosol] → 2 H+ [periplasm] + Menaquinol 8 [cytosol] | several | - | - | -
Cytochrome oxidase, proton pump (Menaquinol), periplasmatic | 4 H+ [cytosol] + Menaquinol 8 [cytosol] + 0.5 O2 [cytosol] → H2O [cytosol] + 4 H+ [periplasm] + Menaquinone 8 [cytosol] | several | - | - | -
NADH dehydrogenase (menaquinone-8 & 0 protons) | H+ + Menaquinone 8 + NADH → Menaquinol 8 + NAD+ | cytosol | 1.6.5.3 | WP_000211045.1 or WG5_RS04055 | -
cytochrome oxidase bd (menaquinol-8: 2 protons), periplasmatic | 2 H+ [cytosol] + Menaquinol 8 [cytosol] + 0.5 O2 [cytosol] → H2O [cytosol] + 2 H+ [periplasm] + Menaquinone 8 [cytosol] | several | - | - | -
Dimethyl sulfoxide reductase (Menaquinol 8) | Dimethyl sulfoxide + Menaquinol 8 → Dimethyl sulfide + H2O + Menaquinone 8 | cytosol | 1.8.5.3 | WG5_RS02850 and WG5_RS02860 and WG5_RS02855 | -
Dimethyl sulfoxide reductase (Menaquinol), periplasmatic | Dimethyl sulfoxide [periplasm] + Menaquinol 8 [cytosol] → Dimethyl sulfide [periplasm] + H2O [periplasm] + Menaquinone 8 [cytosol] | several | - | - | -
Ammonia-forming cytochrome c nitrite reductase, periplasmic (Menaquinol), periplasmatic | 2 H+ [periplasm] + 3 Menaquinol 8 [cytosol] + Nitrite [periplasm] → 2 H2O [periplasm] + 3 Menaquinone 8 [cytosol] + Ammonium [periplasm] | several | - | - | -
Nitrate reductase (Menaquinol-8), periplasmatic | 2 H+ [cytosol] + Menaquinol 8 [cytosol] + Nitrate [cytosol] → H2O [cytosol] + 2 H+ [periplasm] + Menaquinone 8 [cytosol] + Nitrite [cytosol] | several | - | - | -
nitrite Reductase (NADH) | 5 H+ + 3 NADH + Nitrite → 2 H2O + 3 NAD+ + Ammonium | cytosol | 1.7.1.15 | 1169354.3.4346_50.peg or 1169354.3.4347_51.peg | -
Nitrite reductase (NADP) | 5 H+ + 3 NADPH + Nitrite → 2 H2O + 3 NADP+ + Ammonium | cytosol | 1.7.1.4 | 1169354.3.4346_50.peg or 1169354.3.4347_51.peg | -
Cytochrome c nitrite reductase | 6 Ferricytochrome c + 2 H2O + Ammonium ⇌ 6 Ferrocytochrome C + 8 H+ + Nitrite | cytosol | 1.7.2.2 | WG5_RS16845 | -
Respiratory nitrate reductase, periplasmic (Menaquinol), periplasmatic | Menaquinol 8 [cytosol] + Nitrate [periplasm] → H2O [periplasm] + Menaquinone 8 [cytosol] + Nitrite [periplasm] | several | - | - | -
Ammonia-forming cytochrome c nitrite reductase, periplasmic (Ubiquinol), periplasmatic | 2 H+ [periplasm] + Nitrite [periplasm] + 3 Ubiquinol-8 [cytosol] → 2 H2O [periplasm] + Ammonium [periplasm] + 3 Ubiquinone-8 [cytosol] | several | - | - | -
Trimethylamine N-oxide reductase (menaquinol 8) | H+ + Menaquinol 8 + Trimethylamine N-oxide → H2O + Menaquinone 8 + trimethylamine | cytosol | 1.6.6.9 | WG5_RS02850 and WG5_RS02860 and WG5_RS02855 | -
Trimethylamine N-oxide reductase menaquinol 8 (extracellular) irreversible, periplasmatic | H+ [periplasm] + Menaquinol 8 [cytosol] + Trimethylamine N-oxide [periplasm] → H2O [periplasm] + Menaquinone 8 [cytosol] + trimethylamine [periplasm] | several | - | - | -
Trimethylamine N-oxide reductase demethylmenaquinol 8 (extracellular), periplasmatic | 2-Demethylmenaquinol 8 [cytosol] + H+ [periplasm] + Trimethylamine N-oxide [periplasm] ⇌ 2-Demethylmenaquinone 8 [cytosol] + H2O [periplasm] + trimethylamine [periplasm] | several | - | - | -
Hydrogenase (Demethylmenaquinone-8: 2 protons) | 2-Demethylmenaquinone 8 + Hydrogen → 2-Demethylmenaquinol 8 | cytosol | 1.12.99.6 | (WG5_RS03465 or WG5_RS22435) and (WG5_RS03470 or WG5_RS22450) | -
Dimethyl sulfoxide reductase (Demethylmenaquinol 8) | 2-Demethylmenaquinol 8 + Dimethyl sulfoxide → 2-Demethylmenaquinone 8 + Dimethyl sulfide + H2O | cytosol | 1.8.5.3 | WG5_RS02850 and WG5_RS02860 and WG5_RS02855 | -
NADH dehydrogenase (demethylmenaquinone-8 & 0 protons) | 2-Demethylmenaquinone 8 + H+ + NADH → 2-Demethylmenaquinol 8 + NAD+ | cytosol | 1.6.5.3 | WP_000211045.1 or WG5_RS04055 | -
Dimethyl sulfoxide reductase (2-demethylmenaquinone), periplasmatic | 2-Demethylmenaquinol 8 [cytosol] + Dimethyl sulfoxide [periplasm] → 2-Demethylmenaquinone 8 [cytosol] + Dimethyl sulfide [periplasm] + H2O [periplasm] | several | - | - | -
Trimethylamine N-oxide reductase (demethylmenaquinol 8) | 2-Demethylmenaquinol 8 + H+ + Trimethylamine N-oxide → 2-Demethylmenaquinone 8 + H2O + trimethylamine | cytosol | 1.6.6.9 | WG5_RS02855 and WG5_RS02860 and WG5_RS02850 | -
NADH dehydrogenase (ubiquinone-8 ) | H+ + NADH + Ubiquinone-8 → NAD+ + Ubiquinol-8 | cytosol | 1.6.5.3 | WG5_RS04055 or WP_000211045.1 | -
NADH dehydrogenase (ubiquinone-8 & 3.5 protons), periplasmatic | 4.5 H+ [cytosol] + NADH [cytosol] + Ubiquinone-8 [cytosol] → 3.5 H+ [periplasm] + NAD+ [cytosol] + Ubiquinol-8 [cytosol] | several | - | - | -
Nitrate reductase (Ubiquinol-8), periplasmatic | 2 H+ [cytosol] + Nitrate [cytosol] + Ubiquinol-8 [cytosol] → H2O [cytosol] + 2 H+ [periplasm] + Nitrite [cytosol] + Ubiquinone-8 [cytosol] | several | - | - | -
Respiratory nitrate reductase, periplasmic (Ubiquinol), periplasmatic | Nitrate [periplasm] + Ubiquinol-8 [cytosol] → H2O [periplasm] + Nitrite [periplasm] + Ubiquinone-8 [cytosol] | several | - | - | -
sn-glycerol 3-phosphate:quinone oxidoreductase | Glycerol 3-phosphate + Chinone ⇌ Dihydroxyacetone phosphate + Hydroquinone | cytosol | - | WP_000448169.1 | -

Genes: WG5_RS02850, WG5_RS02860, WG5_RS02855, WG5_RS03280, WP_016236074.1, WG5_RS11375, WG5_RS12835, WG5_RS17635, WP_000796327.1, WP_001571535.1, WG5_RS03465, WG5_RS22435, WG5_RS03470, WG5_RS22450, WP_000211045.1, WG5_RS04055, 1169354.3.4346_50.peg, 1169354.3.4347_51.peg, WG5_RS16845, WP_000448169.1